Thiamine metabolism in an organism or community that the file does not name
Subsystem of allOutput (diCenzo-GC/Rhizobium_review_article), a genome-scale metabolic model of an organism or community that the file does not name. It holds 6 reactions and 6 genes.
The model file names no subsystems; reactions are grouped by the subsystem or pathway that their identifiers have in BiGG, VMH, KEGG or MetaCyc, so a group may be only a fragment of its pathway.

reaction | equation | compartment | EC | gene rule | PMID
Hydroxymethylpyrimidine kinase | ATP + Toxopyrimidine <=> ADP + 4-Amino-5-phosphomethyl-2-methylpyrimidine | cytosol | 2.7.1.49 | smb20962 | -
Phoshomethylpyrimidine kinase | ATP + 4-Amino-5-phosphomethyl-2-methylpyrimidine <=> ADP + 4-Amino-2-methyl-5-diphosphomethylpyrimidine | cytosol | 2.7.4.7 | smb20962 | -
2-Methyl-4-amino-5-hydroxymethylpyrimidine diphosphate 4-methyl-4-aminopyridine-5-methyltransferase | H+ + 4-Methyl-5--2-phosphoethyl-thiazole + 4-Amino-2-methyl-5-diphosphomethylpyrimidine <=> PPi + Thiamine phosphate | cytosol | 2.5.1.3 | smc03996 or smb20618 | -
Thiamine-phosphate kinase | ATP + Thiamine phosphate => ADP + TPP | cytosol | 2.7.4.16 | smc03995 | -
glycine oxidase | Glycine => 3 H+ + Iminoglycine | cytosol | 1.4.3.19 | smb20616 | -
1-deoxy-D-xylulose-5-phosphate synthase | Pyruvate + H+ + Glyceraldehyde3-phosphate => CO2 + 1-deoxy-D-xylulose5-phosphate | cytosol | 2.2.1.7 | smc00972 | -